One subsystem of Lactobacillus delbrueckii subsp. bulgaricus strain DSM 20080 (Tjmoutinho/Lactobacillus), a genome-scale metabolic model of Lactobacillus delbrueckii subsp. bulgaricus: 4 reactions and 6 genes.
The model file names no subsystems; reactions are grouped by the subsystem or pathway that their identifiers have in BiGG, VMH, KEGG or MetaCyc, so a group may be only a fragment of its pathway.

1. dTTP:alpha-D-glucose-1-phosphate thymidylyltransferase, EC 2.7.7.24
   Glucose-1-phosphate + TTP ⇌ PPi + dTDPglucose  (cytosol)
   Genes: 1585_._24_._peg_._1611 or 1585_._24_._peg_._1852

2. dTDPglucose 4,6-hydro-lyase, EC 4.2.1.46
   dTDPglucose → H2O + dTDP-4-oxo-6-deoxy-D-glucose  (cytosol)
   Genes: 1585_._24_._peg_._1853

3. ATP:streptomycin 6-phosphotransferase, EC 2.7.1.72
   ATP + Streptomycin ⇌ ADP + Streptomycin 6-phosphate  (cytosol)
   Genes: 1585_._24_._peg_._2062 or 1585_._24_._peg_._2063

4. ATP:D-glucose 6-phosphotransferase, EC 2.7.1.1, 2.7.1.2
   ATP + D-Glucose ⇌ ADP + H+ + D-glucose-6-phosphate  (cytosol)
   Genes: 1585_._24_._peg_._117

Genes: 1585_._24_._peg_._1853, 1585_._24_._peg_._1611, 1585_._24_._peg_._1852, 1585_._24_._peg_._2062, 1585_._24_._peg_._2063, 1585_._24_._peg_._117

Subsystem: Streptomycin biosynthesis